Organism: Escherichia coli
Category: Metabolite Pathway / Metabolic

## Summary
Phospholipids are membrane components in E. coli. The major phospholipids of E. coli are phosphatidylethanolamine, phosphatidylglycerol, and cardiolipin. All phospholipids contain sn-glycerol-3-phosphate esterified with fatty acids at the sn-1 and sn-2 positions. The reaction starts from a glycerone phosphate (dihydroxyacetone phosphate) produced in glycolysis. The glycerone phosphate is transformed into an sn-glycerol 3-phosphate (glycerol 3 phosphate) by NADPH-driven glycerol-3-phosphate dehydrogenase. sn-Glycerol 3-phosphate is transformed to a 1-acyl-sn-glycerol 3-phosphate (lysophosphatidic acid). This can be achieved by an sn-glycerol-3-phosphate acyltransferase that interacts either with a long-chain acyl-CoA or with an acyl-[acp]. The 1-acyl-sn-glycerol 3-phosphate is transformed into a 1,2-diacyl-sn-glycerol 3-phosphate (phosphatidic acid) through a 1-acylglycerol-3-phosphate O-acyltransferase. This compound is then converted into a CPD-diacylglycerol through a CTP phosphatidate cytididyltransferase. CPD-diacylglycerol can be transformed either into an L-1-phosphatidylserine or an L-1-phosphatidylglycerol-phosphate through a phosphatidylserine synthase or a phosphatidylglycerophosphate synthase, respectively. The L-1-phosphatidylserine transforms into L-1-phosphatidylethanolamine through a phosphatidylserine decarboxylase. On the other hand, L-1-phosphatidylglycerol-phosphate gets transformed into an L-1-phosphatidyl-glycerol through a phosphatidylglycerophosphatase. These 2 products combine to produce a cardiolipin and an ethanolamine. The L-1 phosphatidyl-glycerol can also interact with cardiolipin synthase resulting in a glycerol and a cardiolipin.

## Steps
1. Dihydroxyacetone phosphate + Hydrogen Ion + NADPH => NADP + Glycerol 3-phosphate; enzyme: glycerol-3-phosphate dehydrogenase (aerobic) (gpsA); EC 1.1.1.94
2. Acyl carrier protein (acpP) + Glycerol 3-phosphate => Acyl carrier protein (acpP) + LPA(18:1(9Z)/0:0); enzyme: Glycerol-3-phosphate acyltransferase (plsB)
3. LPA(18:1(9Z)/0:0) + Stearoyl-CoA => Coenzyme A + DG(19:1(9Z)/18:1(9Z)/0:0); enzyme: 1-acyl-sn-glycerol-3-phosphate acyltransferase (plsC)
4. Cytidine triphosphate + Hydrogen Ion + DG(19:1(9Z)/18:1(9Z)/0:0) => CDP-DG(19:1(9Z)/18:1(9Z)) + Pyrophosphate; enzyme: Phosphatidate cytidylyltransferase (cdsA)
5. CDP-DG(19:1(9Z)/18:1(9Z)) + Glycerol 3-phosphate => Cytidine monophosphate + Hydrogen Ion + PGP(18:1(9Z)/18:1(9Z)); enzyme: CDP-diacylglycerol--glycerol-3-phosphate 3-phosphatidyltransferase (pgsA)
6. CDP-DG(19:1(9Z)/18:1(9Z)) + L-Serine => Cytidine monophosphate + Hydrogen Ion + PS(19:iso/18:1(9Z)); enzyme: CDP-diacylglycerol--serine O-phosphatidyltransferase (pssA)
7. Acyl carrier protein (acpP) + LPA(18:1(9Z)/0:0) => Acyl carrier protein (acpP) + DG(19:1(9Z)/18:1(9Z)/0:0); enzyme: 1-acyl-sn-glycerol-3-phosphate acyltransferase (plsC)
8. Octadecenoyl-CoA (N-C18:1CoA) + Glycerol 3-phosphate => Coenzyme A + LPA(18:1(9Z)/0:0); enzyme: Glycerol-3-phosphate acyltransferase (plsB)
9. Hydrogen Ion + PS(17:0/16:0) => PE(15:0/17:0cycw7c) + Carbon dioxide; enzyme: Phosphatidylserine decarboxylase proenzyme (psd)
10. PGP(16:1(9Z)/16:1(9Z)) + Water => PG(16:1(9Z)/16:1(9Z)) + Phosphate; enzyme: phosphatidylglycerophosphatase (pgpB, pgpA)
11. PE(15:0/17:0cycw7c) + PG(16:1(9Z)/16:1(9Z)) => Ethanolamine + CL(16:1(9Z)/15:0cyclo/17:0cycw7c/16:1(9Z)); enzyme: cardiolipin synthase c (clsC)

## Linked pathways
glycolysis and pyruvate dehydrogenase (SMP00807)

## Proteins
1-acyl-sn-glycerol-3-phosphate acyltransferase (plsC, P26647); Glycerol-3-phosphate dehydrogenase [NAD(P)+] (gpsA, P0A6S7); Phosphatidylglycerophosphatase A (pgpA, P18200); CDP-diacylglycerol--serine O-phosphatidyltransferase (pssA, P23830); Acyl carrier protein (acpP, P0A6A8); Glycerol-3-phosphate acyltransferase (plsB, P0A7A7); CDP-diacylglycerol--glycerol-3-phosphate 3-phosphatidyltransferase (pgsA, P0ABF8); cardiolipin synthase c (clsC, P75919); Phosphatidate cytidylyltransferase (cdsA, P0ABG1); Phosphatidylserine decarboxylase proenzyme (psd, P0A8K1); Phosphatidylglycerophosphatase B (pgpB, P0A924)

## Metabolites
CDP-DG(19:1(9Z)/18:1(9Z)); CL(16:1(9Z)/15:0cyclo/17:0cycw7c/16:1(9Z)); Carbon dioxide; Coenzyme A; Cytidine monophosphate; Cytidine triphosphate; DG(19:1(9Z)/18:1(9Z)/0:0); Dihydroxyacetone phosphate; Ethanolamine; Glycerol 3-phosphate; Hydrogen Ion; L-Serine; LPA(18:1(9Z)/0:0); NADP; NADPH; Octadecenoyl-CoA (N-C18:1CoA); PE(15:0/17:0cycw7c); PG(16:1(9Z)/16:1(9Z)); PGP(16:1(9Z)/16:1(9Z)); PGP(18:1(9Z)/18:1(9Z)); PS(17:0/16:0); PS(19:iso/18:1(9Z)); Phosphate; Pyrophosphate; Stearoyl-CoA; Water

## References
PMID 26443744, PMID 8041620, PMID 9278503, PMID 16738553, PMID 10074094, PMID 6251087, PMID 6997313, PMID 1557036, PMID 2995358, PMID 2002065, PMID 9205837, PMID 3042771, PMID 7610040, PMID 3003065, PMID 8195097, PMID 9097040, PMID 2846511, PMID 8940025

Pathway: Phospholipid Biosynthesis CL(16:1(9Z)/15:0cycw5/17:0cycw7/16:1(9Z)) (SMP0001473, PW001458)